One subsystem of Path2Models BMID000000142826, a genome-scale metabolic model of Enterococcus faecalis (strain 62): 1 reaction and 4 genes.
The model assigns no subsystems; reactions are grouped by the KEGG pathway of their KEGG reaction, so a group may be only a fragment of its pathway. Arrows are two-way because the pipeline did not curate directions.

1. Acetyl-CoA:carbon-dioxide ligase (ADP-forming), EC 6.4.1.2
   H(+) + malonyl-CoA(5-) + ADP + phosphate ⇌ acetyl-CoA(4-) + ATP + bicarbonate  (intracellular)
   Genes: EF62_2972 or EF62_2973 or EF62_2974 or EF62_2976

Subsystem: Tetracycline biosynthesis